Polyamine Metabolism in Vibrio cholerae O395
Subsystem of Vibrio cholerae O395 SEED model (ModelSEED/ProjectNotebooks), a genome-scale metabolic model of Vibrio cholerae O395. It holds 4 reactions and 5 genes.

reaction | equation | compartment | EC | gene rule | PMID
L-Arginine carboxy-lyase | L-Arginine + H+ -> CO2 + Agmatine | cytosol | 4.1.1.19 | peg.3155 or peg.365 | -
Agmatine amidinohydrolase | H2O + Agmatine <-> Urea + Putrescine | cytosol | 3.5.3.11 | peg.366 | -
L-Ornithine carboxy-lyase | Ornithine + H+ -> CO2 + Putrescine | cytosol | 4.1.1.17 | peg.159 | -
Methylthioadenosine methylthioribohydrolase | H2O + 5-Methylthioadenosine <-> Adenine + 5-Methylthio-D-ribose | cytosol | 3.2.2.9 | peg.2562 | -

Genes: peg.3155, peg.365, peg.159, peg.2562, peg.366